Organism: Saccharomyces cerevisiae
Category: Metabolite Pathway / Metabolic

## Reactions and transport
1. Hydrogen Ion + Glycerone phosphate + NADPH => NADP + Glycerol 3-phosphate
2. (2E)-Hexadecenoyl-CoA + Glycerol 3-phosphate => Coenzyme A + 1-palmitoylglycerol 3-phosphate; catalyst: Glycerol-3-phosphate O-acyltransferase (GPT2, SCT1)
3. Palmityl-CoA + 1-palmitoylglycerol 3-phosphate => Coenzyme A + PA(14:1(9Z)/15:1(9Z)); catalyst: oleoyl-CoA: lysophosphatidate acyltransferase (LOA1, ALE1, TGL4, SLC1, TGL5)
4. Transport: PA(14:1(9Z)/15:1(9Z)) [Mitochondrial Outer Membrane] => PA(14:1(9Z)/15:1(9Z)) [Inner Membrane]; transporter: Ups1/Mdm35p heterodimer (UPS1, MDM35)
5. Transport: PA(14:1(9Z)/15:1(9Z)) [Endoplasmic Reticulum] => PA(14:1(9Z)/15:1(9Z)) [Mitochondrial Outer Membrane]; transporter: ERMES COMPLEX (MMM1, MDM12, MDM10, MDM34)
6. Cytidine triphosphate + PA(14:1(9Z)/15:1(9Z)) + Hydrogen Ion => Pyrophosphate + CDP-DG(14:1(9Z)/15:1(9Z)); catalyst: Phosphatidate cytidylyltransferase (CDS1, TAM41); EC 2.7.7.41
7. Glycerol 3-phosphate + CDP-DG(14:1(9Z)/15:1(9Z)) => Cytidine monophosphate + PGP(16:0/16:0) + Hydrogen Ion; catalyst: CDP-diacylglycerol--glycerol-3-phosphate 3-phosphatidyltransferase (PGS1); EC 2.7.8.5
8. Water + PGP(16:0/16:0) => PG(16:0/16:0) + Phosphate; catalyst: Phosphatidylglycerophosphatase GEP4, mitochondrial (GEP4); EC 3.1.3.27
9. PG(16:0/16:0) + CDP-DG(18:0/25:1(11Z)) => Cytidine monophosphate + Hydrogen Ion + CL(14:1(9Z)/15:1(9Z)/18:0/25:1(11Z)); catalyst: Cardiolipin synthase (CMP-forming) (CRD1); EC 2.7.8.41
10. CL(14:1(9Z)/15:1(9Z)/18:0/25:1(11Z)) => CL(14:1(9Z)/15:1(9Z)/18:0/25:1(11Z)) (the change is not specified)
11. CL(14:1(9Z)/15:1(9Z)/18:0/25:1(11Z)) => 1-MLCL(0:0/16:0/16:0/16:0); catalyst: lipase Cldp1 (CENPK1137D_3078)
12. 1-MLCL(0:0/16:0/16:0/16:0) => 2-MLCL(16:0/16:0/16:0/0:0)
13. 2-MLCL(16:0/16:0/16:0/0:0) => 2-MLCL(16:0/16:0/16:0/0:0) (the change is not specified)
14. 2-MLCL(16:0/16:0/16:0/0:0) => CL(14:1(9Z)/15:1(9Z)/18:0/25:1(11Z)); catalyst: transacylase Taz1p (CENPK1137D_1833)

## Proteins
Glycerol-3-phosphate O-acyltransferase 2 (GPT2, P36148); Glycerol-3-phosphate O-acyltransferase 1 (SCT1, P32784); acyl-CoA:lyso-phospholipid acyltransferase (ALE1, Q08548); Probable 1-acyl-sn-glycerol-3-phosphate acyltransferase (SLC1, P33333); Lipase 4 (TGL4, P36165); Lysophosphatidic acid:oleoyl-CoA acyltransferase 1 (LOA1, Q06508); Lipase 5 (TGL5, Q12043); CDP-diacylglycerol--glycerol-3-phosphate 3-phosphatidyltransferase (PGS1, P25578); Phosphatidate cytidylyltransferase, mitochondrial (TAM41, P53230); Phosphatidylglycerophosphatase GEP4, mitochondrial (GEP4, P38812); Protein UPS1, mitochondrial (UPS1, Q05776); Mitochondrial distribution and morphology protein 34 (MDM34, P53083); Phosphatidate cytidylyltransferase (CDS1, P38221); Mitochondrial distribution and morphology protein 35 (MDM35, O60200); Maintenance of mitochondrial morphology protein 1 (MMM1, P41800); Mitochondrial distribution and morphology protein 10 (MDM10, P18409); Mitochondrial distribution and morphology protein 12 (MDM12, Q92328); Cardiolipin synthase (CMP-forming) (CRD1, Q07560); lipase Cldp1 (CENPK1137D_3078, N1P9W4); transacylase Taz1p (CENPK1137D_1833, N1NWI7)

## Metabolites
(2E)-Hexadecenoyl-CoA; 1-MLCL(0:0/16:0/16:0/16:0); 1-palmitoylglycerol 3-phosphate; 2-MLCL(16:0/16:0/16:0/0:0); CDP-DG(14:1(9Z)/15:1(9Z)); CDP-DG(18:0/25:1(11Z)); CL(14:1(9Z)/15:1(9Z)/18:0/25:1(11Z)); Coenzyme A; Cytidine monophosphate; Cytidine triphosphate; Glycerol 3-phosphate; Glycerone phosphate; Hydrogen Ion; NADP; NADPH; PA(14:1(9Z)/15:1(9Z)); PG(16:0/16:0); PGP(16:0/16:0); Palmityl-CoA; Phosphate; Pyrophosphate; Water

## Description
The biosynthesis of cardiolipin (CL) begins in the endoplasmic reticulum. Glycerone phosphate interacts with an NADPH resulting in the release of NADP and glycerol 3-phosphate. Glycerol 3-phosphate reacts with glycerol-3-phosphate O-acyltransferase resulting in the release of 1-acyl-sn-glycerol 3-phosphate (lysophosphatidic acid or LysoPA). The resulting compound reacts with an acyl-CoA via lysophosphatidate acyltransferase, resulting in the release of a phosphatidic acid (PA or 1,2-diacyl-sn-glycerol 3-phosphate). Phosphatidic acid is transported to the mitochondrial outer membrane. Once in, it gets transported into the mitochondrial inner membrane. The phosphatidic acid reacts with cytidine triphosphate through a phosphatidate cytidyltransferase resulting in the release of a CDP-diacylglycerol (CDP-DG). The resulting compound reacts with a glycerol 3-phosphate through a CDP-diacylglycerol-glycerol-3-phosphate 3-phosphatidyltransferase resulting in the release of cytidine monophosphate and phosphatidylglycerophosphate (PGP). PGP reacts with phosphatidylglycerophosphatase GEP4 resulting in the release of phosphatidylglycerol (PG). PG reacts with a CDP-DG through a cardiolipin synthase resulting in the release of CL and cytidine monophosphate. Cardiolipin remodelling begins with the removal of an acyl chain to form 1-monolysocardiolipin (1-MLCL) via the lipase Cld1p. This is followed by the enzyme Taz1p transferring an acyl chain from a phospholipid (e.g. phosphatidylcholine) to reform cardiolipin.

## References
PMID 8196651, PMID 7961476, PMID 15210723, PMID 7476212, PMID 8789261, PMID 9169874, PMID 11544256, PMID 8196765, PMID 24374639, PMID 7608137, PMID 1332308, PMID 8972579, PMID 8203164

Pathway: Cardiolipin Biosynthesis CL(14:1(9Z)/15:1(9Z)/18:0/25:1(11Z)) (SMP0010111, PW010969)